Alternate Carbon Metabolism in Corynebacterium glutamicum ATCC 13032
Subsystem of iCW773_Jens_psilocybin (27410/group-assignment-2021-Group-13-Psilocybin-production-in-Corynebacterium-glutamicum), a genome-scale metabolic model of Corynebacterium glutamicum ATCC 13032. It holds 53 reactions and 63 genes.
The model file names no subsystems; reactions are grouped by the subsystem or pathway that their identifiers have in BiGG, VMH, KEGG or MetaCyc, so a group may be only a fragment of its pathway.

- N-Acetylneuraminate → N-AcetyL D mannosamine + Pyruvate in the cytosol. N-Acetylneuraminate lyase (EC 4.1.3.3), encoded by cg2931. Closed in the default model.
- Adenosine + H2O → Adenine + D_Ribose in the cytosol. adenosine hydrolase (EC 3.2.2.1, 3.2.2.7, 3.2.2.8), encoded by cg0134 or cg0870 or cg1048.
- ATP + D_Ribose → ADP + H+ + alpha_D_Ribose 5-phosphate in the cytosol. ribokinase (EC 2.7.1.15), encoded by cg1546 and cg2554.
- Maltose + Maltotriose → D_Glucose + Maltotetraose in the cytosol. Amylomaltase (maltotriose) (EC 2.4.1.25), encoded by cg2523. Closed in the default model.
- AcetyL_CoA + D_Glucose → 6-Acetyl-D-glucose + CoA in the cytosol. D_glucose O-acetyltransferase (EC 2.3.1.79), encoded by cg0180. Closed in the default model.
- Maltose + Maltotetraose → D_Glucose + Maltopentaose in the cytosol. Amylomaltase (maltotetraose) (EC 2.4.1.25), encoded by cg2523. Closed in the default model.
- Maltose + Maltopentaose → D_Glucose + Maltohexaose in the cytosol. Amylomaltase (maltopentaose) (EC 2.4.1.25), encoded by cg2523. Closed in the default model.
- Maltose + Maltohexaose → D_Glucose + Maltoheptaose in the cytosol. Amylomaltase (maltohexaose) (EC 2.4.1.25), encoded by cg2523. Closed in the default model.
- N-AcetyL_D_mannosamine 6-phosphate → N-AcetyL_D_glucosamine 6-phosphate in the cytosol. N-acetylmannosamine 6-phosphate epimerase (EC 5.1.3.9), encoded by cg2933. Closed in the default model.
- N-AcetyL_D_glucosamine 6-phosphate + H2O → Acetate + D_Glucosamine 6-phosphate in the cytosol. N-acetylglucosamine-6-phosphate deacetylase (EC 3.5.1.25), encoded by cg2929. Closed in the default model.
- D_Glucosamine 6-phosphate + H2O → D_Fructose 6-phosphate + Ammonium in the cytosol. glucosamine-6-phosphate deaminase (EC 3.5.99.6), encoded by cg2928.
- D_Fructose 6-phosphate + H2O → D_Fructose + Phosphate in the cytosol. D_fructose 6-phosphate phosphatase, encoded by cg0045 or cg0046 or cg2120.
- ATP + D_Fructose → ADP + D_Fructose 6-phosphate + H+ in the cytosol. hexokinase (D_fructose:ATP) (EC 2.7.1.1, 2.7.1.4), no gene assigned.
- D_Fructose 6-phosphate + H+ + NADH → D_Mannitol 1-phosphate + NAD+ in the cytosol. mannitoL_1-phosphate 5_Dehydrogenase (EC 1.1.1.17), encoded by cg0143. Closed in the default model.
- D_Fructose → D_Glucose in the cytosol. xylose isomerase (EC 5.3.1.5), encoded by cg0212.
- L_Arabinose → rbL_L in the cytosol. L_arabinose isomerase (EC 5.3.1.4, 5.3.1.5), encoded by cg1160 or cg3334. Closed in the default model.
- 2,3-dehydroadipyl-CoA + H2O → (3S)-3-Hydroxyadipyl-CoA in the cytosol. 2,3_DehydroadipyL_CoA hydratase (EC 4.2.1.17), encoded by cg1049. Closed in the default model.
- Dihydroxyacetone + Phosphoenolpyruvate → Dihydroxyacetone phosphate + Pyruvate in the cytosol. Dihydroxyacetone phosphotransferase (EC 2.7.1.121), encoded by cg1724. Closed in the default model.
- Dihydroxyacetone phosphate + H+ + NADPH → Glycerol 3-phosphate + NADP+ in the cytosol. glyceroL_3-phosphate dehydrogenase (NADP) (EC 1.1.1.94), encoded by cg1492.
- Glycerol 3-phosphate + H2O → Glycerol + Phosphate in the cytosol. glyceroL_3-phosphatase (EC 3.1.3.2, 3.1.3.21), encoded by cg1700.
- Glycerol + NAD+ → D_Glyceraldehyde + H+ + NADH in the cytosol. alcohol dehydrogenase (glycerol) (EC 1.1.1.21, 1.1.1.72), encoded by cg0400 or cg1423 or cg2714.
- ATP + Glycerol → ADP + Glycerol 3-phosphate + H+ in the cytosol. glycerol kinase (EC 2.7.1.30), encoded by cg3198.
- 6,7-Dihydropteridine + 3 H+ + NADH → NAD+ + 5,6,7,8-tetrahydropteridine in the cytosol. dihydropteridine reductase (NADH) (EC 1.5.1.34), encoded by cg3141. Closed in the default model.
- 2_Deoxy_D_ribose 5-phosphate → Acetaldehyde + Glyceraldehyde 3-phosphate in the cytosol. deoxyribose-phosphate aldolase (EC 4.1.2.4), encoded by cg0458. Closed in the default model.
- Acetaldehyde + H2O + NAD+ → Acetate + 2 H+ + NADH in the cytosol. aldehyde dehydrogenase (acetaldehyde, NAD) (EC 1.2.1.3, 1.2.1.5), encoded by cg2953.
- H2O + Sucrose 6-phosphate → D_Fructose + D_Glucose 6-phosphate in the cytosol. beta-fructofuranosidase (EC 3.2.1.26), encoded by cg2927 or cg1267. Closed in the default model.
- D_Glucose 6-phosphate → D_Glucose 1-phosphate in the cytosol. phosphoglucomutase (EC 5.4.2.2, 5.4.2.5, 5.4.2.8), encoded by cg2800.
- D_Glucose 6-phosphate + UDPglucose → H+ + alpha,alpha'-Trehalose 6-phosphate + UDP in the cytosol. alpha,alpha-trehalose-phosphate synthase (UDP-forming) (EC 2.4.1.15), encoded by cg2907.
- H2O + alpha,alpha'-Trehalose 6-phosphate → Phosphate + Trehalose in the cytosol. trehalose-phosphatase (EC 3.1.3.12), encoded by cg2909.
- ATP + D_Fructose 1-phosphate → ADP + D_Fructose 1,6_Bisphosphate + H+ in the cytosol. fructose-1-phosphate kinase (EC 2.7.1.56), encoded by cg2119. Closed in the default model.
- D_Glucarate → 5-Dehydro-4-deoxy-D-glucarate + H2O in the cytosol. glucarate dehydratase (EC 4.2.1.40), encoded by cg0502. Closed in the default model.
- Dihydroxyacetone + H+ + NADH → Glycerol + NAD+ in the cytosol. (S,S)-2,3_Butanediol dehydrogenase (EC 1.1.1.6), encoded by cg2958. Closed in the default model.
- ATP + D_Gluconate → 6-Phospho D gluconate + ADP + H+ in the cytosol. gluconokinase (EC 2.7.1.12), encoded by cg2732 or cg3336. Closed in the default model.
- D_Glucuronate → D_Fructuronate in the cytosol. glucuronate isomerase (D_glucuronate) (EC 5.3.1.12), encoded by cg2731. Closed in the default model.
- Hydroxypyruvate → 2-Hydroxy-3-oxopropanoate in the cytosol. hydroxypyruvate isomerase (EC 5.3.1.22), encoded by cg2312 and cg2716. Closed in the default model.
- AcetyL_CoA + Hexanoate (n-C6:0) → Acetate + HexanoyL_CoA (n-C6:0CoA) in the cytosol. AcetyL_CoA:hexanoate-CoA transferase (EC 2.8.3.8), encoded by cg2840 and cg2592. Closed in the default model.
- L_Lyxose → L_Xylulose in the cytosol. Lyxose isomerase (EC 5.3.1.-), encoded by cg2704. Closed in the default model.
- AcetyL_CoA + Maltose → Acetyl-maltose + CoA in the cytosol. maltose O-acetyltransferase (EC 2.3.1.79), encoded by cg0180. Closed in the default model.
- methylisocitrate → Pyruvate + Succinate in the cytosol. methylisocitrate lyase (EC 4.1.3.30), encoded by cg0760 and cg0797. Closed in the default model.
- SuccinyL_CoA → (R) MethylmalonyL CoA in the cytosol. MethylmalonyL_CoA mutase (EC 5.4.99.2), encoded by cg1725 and cg1726. Closed in the default model.
- ATP + D_Tagatose 6-phosphate → ADP + H+ + D_Tagatose 1,6_Biphosphate in the cytosol. Phosphofructokinase (EC 2.7.1.11, 2.7.1.144, 2.7.1.56), encoded by cg1409. Closed in the default model.
- 2-Phosphoglycolate + H2O → Glycolate + Phosphate in the cytosol. Phosphoglycolate phosphatase (EC 3.1.3.18), encoded by cg2458 or cg1653. Closed in the default model.
- D_Mannose 1-phosphate → D_Mannose 6-phosphate in the cytosol. phosphomannomutase (EC 5.4.2.8), encoded by cg0788 or cg0854. Closed in the default model.
- D_Mannose 6-phosphate → D_Fructose 6-phosphate in the cytosol. mannose-6-phosphate isomerase (EC 5.3.1.8), encoded by cg0856. Closed in the default model.
- H2O + UDP-N-acetyL D glucosamine → N-AcetyL_D_glucosamine 1-phosphate + 2 H+ + UMP in the cytosol. UDP-N-acetyL_D_glucosamine pyrophosphohydrolase (EC 3.6.1.45), no gene assigned.
- UDPglucose → UDPgalactose in the cytosol. UDPglucose 4-epimerase (EC 5.1.3.2), encoded by cg2104.
- H2O + UDPgalactose → alpha_D_Galactose 1-phosphate + 2 H+ + UMP in the cytosol. UDPgalactose pyrophosphohydrolase (EC 3.6.1.45), no gene assigned.
- H2O + UDPglucose → D_Glucose 1-phosphate + 2 H+ + UMP in the cytosol. UDPglucose pyrophosphohydrolase (EC 3.6.1.45, 3.6.1.8, 3.6.1.9), encoded by cg0334 or cg3232.
- H2O + UDP D glucuronate → D_Glucuronate 1-phosphate + 2 H+ + UMP in the cytosol. UDP_D_glucuronate pyrophosphohydrolase, no gene assigned.
- D_Xylose → D_Xylulose in the cytosol. xylose isomerase (EC 5.3.1.5), encoded by cg0212. Closed in the default model.
- ATP + D_Xylulose → ADP + H+ + D_Xylulose 5-phosphate in the cytosol. xylulokinase (EC 2.7.1.17), encoded by cg0147. Closed in the default model.
- ATP + D_Galactose → ADP + alpha_D_Galactose 1-phosphate + H+ in the cytosol. galactokinase (EC 2.7.1.6), encoded by cg2452. Closed in the default model.
- 2_Methylcitrate → cis-2_Methylaconitate + H2O in the cytosol. 2_Methylcitrate dehydratase (EC 4.2.1.79), encoded by cg0759 or cg0796 or cg2796. Closed in the default model.